Path2Models BMID000000141009: Fatty acid degradation
Organism: Thermovirga lienii (strain ATCC BAA-1197 / DSM 17291 / Cas60314)
5 reactions and 5 genes.
The model assigns no subsystems; reactions are grouped by the KEGG pathway of their KEGG reaction, so a group may be only a fragment of its pathway. Arrows are two-way because the pipeline did not curate directions.

1. Palmitate:CoA ligase (AMP-forming) (MNXR2003_i), EC 6.2.1.12, 6.2.1.3
   diphosphate(3-) + AMP + palmitoyl-CoA ⇌ palmitate + CoA + ATP  (intracellular)
   Genes: Tlie_0824

2. (S)-Hydroxydecanoyl-CoA hydro-lyase (MNXR1868_i), EC 4.2.1.17, 4.2.1.74
   H2O + trans-dec-2-enoyl-CoA ⇌ (S)-3-hydroxydecanoyl-CoA  (intracellular)
   Genes: MetaCyc_GH7T_375_MONOMER

3. (S)-3-Hydroxybutanoyl-CoA hydro-lyase (MNXR1863_i), EC 4.2.1.-, 4.2.1.116, 4.2.1.17, 4.2.1.55
   H2O + crotonoyl-CoA(4-) ⇌ (S)-3-hydroxybutanoyl-CoA(4-)  (intracellular)

4. primary_alcohol:NAD+ oxidoreductase (MNXR5765_i), EC 1.1.1.1, 1.1.1.71
   H(+) + NADH(2-) + aldehyde ⇌ NAD(+) + a primary alcohol  (intracellular)
   Genes: Tlie_1162 or MetaCyc_GH7T_160_MONOMER

5. Aldehyde:NAD+ oxidoreductase (MNXR5569_i), EC 1.2.1.3, 1.2.1.5
   H2O + aldehyde + NAD(+) ⇌ 2 H(+) + NADH(2-) + fatty acid anion  (intracellular)
   Genes: MetaCyc_GH7T_209_MONOMER

Genes: Tlie_1162, MetaCyc_GH7T_160_MONOMER, Tlie_0824, MetaCyc_GH7T_209_MONOMER, MetaCyc_GH7T_375_MONOMER